Terpenoid backbone biosynthesis in Vibrio vulnificus (strain YJ016)
Subsystem of Path2Models BMID000000141316, a genome-scale metabolic model of Vibrio vulnificus (strain YJ016). It holds 19 reactions and 23 genes.
The model assigns no subsystems; reactions are grouped by the KEGG pathway of their KEGG reaction, so a group may be only a fragment of its pathway. Arrows are two-way because the pipeline did not curate directions.

1. Acetyl-CoA:acetyl-CoA C-acetyltransferase (MNXR341_i), EC 2.3.1.16, 2.3.1.9
   CoA + acetoacetyl-CoA(4-) <=> 2 acetyl-CoA(4-)  (intracellular)
   Genes: VVA1043 or VVA1210

2. 1-Deoxy-D-xylulose-5-phosphate pyruvate-lyase (carboxylating) (MNXR1819_i), EC 2.2.1.7
   H(+) + pyruvate + D-glyceraldehyde 3-phosphate <=> CO(2) + 1-deoxy-D-xylulose 5-phosphate(2-)  (intracellular)
   Genes: VV0868 or MetaCyc_GJ9W_897_MONOMER

3. 1-Deoxy-D-xylulose-5-phosphate isomeroreductase (MNXR1818_i), EC 1.1.1.267
   H(+) + NADPH + 1-deoxy-D-xylulose 5-phosphate(2-) <=> 2-C-methyl-D-erythritol 4-phosphate(2-) + NADP(+)  (intracellular)
   Genes: VV2551 or MetaCyc_GJ9W_2610_MONOMER

4. CTP: 2-C-Methyl-D-erythritol 4-phosphate cytidylyltransferase (MNXR3483_i), EC 2.7.7.60
   H(+) + diphosphate(3-) + 4-CDP-2-C-methyl-D-erythritol(2-) <=> H(+) + 2-C-methyl-D-erythritol 4-phosphate(2-) + CTP(3-)  (intracellular)
   Genes: VV2816 or MetaCyc_GJ9W_2884_MONOMER

5. (R)-Mevalonate:NADP+ oxidoreductase (CoA acylating) (MNXR2981_i), EC 1.1.1.34
   2 H(+) + (3S)-3-hydroxy-3-methylglutaryl-CoA(5-) + 2 NADPH <=> CoA + (R)-mevalonate + 2 NADP(+)  (intracellular)
   Genes: VVA0625

6. (R)-Mevalonate:NAD+ oxidoreductase (CoA-acetylating) (MNXR14942_i), EC 1.1.1.88
   2 H(+) + 2 NADH(2-) + (3S)-3-hydroxy-3-methylglutaryl-CoA(5-) <=> CoA + (R)-mevalonate + 2 NAD(+)  (intracellular)
   Genes: VVA0625 or MetaCyc_GJ9W_4021_MONOMER

7. R08210 (MNXR55241_i), EC 1.17.1.2
   Dimethylallyl diphosphate + H2O + NAD(+) <=> H(+) + NADH(2-) + 1-hydroxy-2-methyl-2-(E)-butenyl 4-diphosphate  (intracellular)
   Genes: VV0690

8. (E)-4-hydroxy-3-methylbut-2-en-1-yl-diphosphate:oxidized ferredoxin oxidoreductase (hydrating) (MNXR57061_i), EC 1.17.7.1
   H(+) + 2-C-methyl-D-erythritol 2,4-cyclic diphosphate(2-) + 2 reduced ferredoxin <=> 2 oxidized ferredoxin + H2O + 1-hydroxy-2-methyl-2-(E)-butenyl 4-diphosphate  (intracellular)
   Genes: VV0766 or MetaCyc_GJ9W_794_MONOMER

9. dimethyallyl diphosphate:NADP+ oxidoreductase (MNXR57608_i), EC 1.17.1.2
   Dimethylallyl diphosphate + H2O + NADP(+) <=> H(+) + NADPH + 1-hydroxy-2-methyl-2-(E)-butenyl 4-diphosphate  (intracellular)
   Genes: VV0690 or MetaCyc_GJ9W_710_MONOMER

10. isopentenyl-diphosphate:NAD(P)+ oxidoreductase (MNXR57060_i), EC 1.17.1.2
   H2O + NADP(+) + Isopentenyl diphosphate <=> H(+) + NADPH + 1-hydroxy-2-methyl-2-(E)-butenyl 4-diphosphate  (intracellular)
   Genes: VV0690 or MetaCyc_GJ9W_710_MONOMER

11. isopentenyl-diphosphate:NAD+ oxidoreductase (MNXR55660_i), EC 1.17.1.2
   H2O + NAD(+) + Isopentenyl diphosphate <=> H(+) + NADH(2-) + 1-hydroxy-2-methyl-2-(E)-butenyl 4-diphosphate  (intracellular)
   Genes: VV0690

12. ATP:4-(Cytidine 5'-diphospho)-2-C-methyl-D-erythritol 2-phosphotransferase (MNXR1102_i), EC 2.7.1.148
   H(+) + 4-CDP-2-C-methyl-D-erythritol 2-phosphate + ADP <=> 4-CDP-2-C-methyl-D-erythritol(2-) + ATP  (intracellular)
   Genes: VV0928 or MetaCyc_GJ9W_971_MONOMER

13. 2-Phospho-4-(cytidine 5'-diphospho)-2-C-methyl-D-erythritol CMP-lyase (cyclizing) (MNXR3474_i), EC 4.6.1.12
   4-CDP-2-C-methyl-D-erythritol 2-phosphate <=> 2-C-methyl-D-erythritol 2,4-cyclic diphosphate(2-) + CMP  (intracellular)
   Genes: VV2814 or MetaCyc_GJ9W_2883_MONOMER

14. Isopentenyl-diphosphate delta3-delta2-isomerase (MNXR55657_i), EC 5.3.3.2
   Dimethylallyl diphosphate <=> Isopentenyl diphosphate  (intracellular)

15. GPPSYN-RXN (MNXR55238_i), EC 2.5.1.1, 2.5.1.10, 2.5.1.29
   Dimethylallyl diphosphate + Isopentenyl diphosphate <=> Geranyl diphosphate + diphosphate(3-)  (intracellular)
   Genes: VV0869

16. Geranyl-diphosphate:isopentenyl-diphosphate geranyltrans-transferase (MNXR55607_i), EC 2.5.1.1, 2.5.1.10, 2.5.1.29
   Geranyl diphosphate + Isopentenyl diphosphate <=> diphosphate(3-) + Farnesyl diphosphate  (intracellular)
   Genes: VV0869

17. (2E,6E)-farnesyl-diphosphate:isopentenyl-diphosphate cistransferase (adding 8 isopentenyl units) (MNXR55990_i), EC 2.5.1.31
   Farnesyl diphosphate + 8 Isopentenyl diphosphate <=> 8 diphosphate(3-) + Undecaprenyl diphosphate  (intracellular)
   Genes: VV2553

18. (2E,6E)-farnesyl-diphosphate:isopentenyl-diphosphate farnesyltranstransferase (adding 5 isopentenyl units) (MNXR55805_i), EC 2.5.1.90
   Farnesyl diphosphate + 5 Isopentenyl diphosphate <=> 5 diphosphate(3-) + all-trans-Octaprenyl diphosphate  (intracellular)
   Genes: VV0469

19. trans,trans-Farnesyl-diphosphate:isopentenyl-diphosphate farnesyltranstransferase (MNXR55435_i), EC 2.5.1.29
   Farnesyl diphosphate + Isopentenyl diphosphate <=> diphosphate(3-) + Geranylgeranyl diphosphate  (intracellular)
   Genes: MetaCyc_GJ9W_487_MONOMER or MetaCyc_GJ9W_898_MONOMER